folate polyglutamylation in an organism or community that the file does not name
Subsystem of Cecum.out.p_ctg.gfa.seq.fa.len.circular.fa.152 (ParkinsonLab/ChickenGIT_modeling), a genome-scale metabolic model of an organism or community that the file does not name. It holds 3 reactions and 2 genes.

1. Formate:tetrahydrofolate ligase (ADP-forming) (rxn00690_c0), EC 6.3.4.3
   ATP + Formate + Tetrahydrofolate -> ADP + Phosphate + 10-Formyltetrahydrofolate  (cytosol)
   Genes: Cecum_out_p_ctg_gfa_seq_fa_len_circular__793115_791466

2. 5,10-Methylenetetrahydrofolate:glycine hydroxymethyltransferase (rxn00692_c0), EC 2.1.2.1
   H2O + Glycine + 5-10-Methylenetetrahydrofolate <-> L-Serine + Tetrahydrofolate  (cytosol)
   Genes: Cecum_out_p_ctg_gfa_seq_fa_len_circular__1247324_1246083

3. 5,10-methylenetetrahydromethanopterin:glycine hydroxymethyltransferase (rxn15964_c0), EC 2.1.2.1
   L-Serine + H4MPT -> H2O + Glycine + 5,10-Methylenetetrahydromethanopterin  (cytosol)
   Genes: Cecum_out_p_ctg_gfa_seq_fa_len_circular__1247324_1246083 Closed in the default model.

Genes: Cecum_out_p_ctg_gfa_seq_fa_len_circular__793115_791466, Cecum_out_p_ctg_gfa_seq_fa_len_circular__1247324_1246083